Nucleotide interconversion in Shewanella oneidensis MR-1
Subsystem of iMR1_799_KBase_model (landml/DemoData), a genome-scale metabolic model of Shewanella oneidensis MR-1. It holds 3 reactions and 3 genes.
The model file names no subsystems; reactions are grouped by the subsystem or pathway that their identifiers have in BiGG, VMH, KEGG or MetaCyc, so a group may be only a fragment of its pathway.

- ITP + Cytidine -> CMP + H+ + IDP in the cytosol_0. cytidine kinase ITP, encoded by SO_2617.
- dUMP + ATP -> ADP + dUDP in the cytosol_0. uridylate kinase dUMP, encoded by SO_2613.
- dUMP + ATP <-> ADP + dUDP in the cytosol_0. uridylate kinase dUMP, encoded by SO_1631.

Genes: SO_2617, SO_2613, SO_1631